Results_151012_ethanol_0.25_iMM904_NADcorrected_1127_FTHFLm_YPEtoh_g_m_n_c (tlawrence3/Tasmanian-Devil): genome-scale metabolic model of Saccharomyces cerevisiae S288C
File Results_151012_ethanol_0.25_iMM904_NADcorrected_1127_FTHFLm_YPEtoh_g_m_n_c.mat in the GitHub repository tlawrence3/Tasmanian-Devil.
iMM904_NADcorrected_1127_FTHFLm_YPEtoh_g_m_n_c

The model has 462 reactions, 470 metabolites and 272 genes. Metabolites by compartment: cytosol 248, mitochondrion 104, extracellular space 87, peroxisome 14, endoplasmic reticulum 8, vacuole 6, nucleus 3.
The model file names no subsystems; reactions are grouped by the subsystem or pathway that their identifiers have in BiGG, VMH, KEGG or MetaCyc, so a group may be only a fragment of its pathway.

Subsystems (reactions, genes):
- Transport, extracellular: 76, 23
- Transport, Mitochondrial: 66, 7
- Nucleotide Salvage Pathway: 28, 15
- Exchange and demand reactions: 24, 0
- Cofactor and Prosthetic Group Biosynthesis: 18, 9
- Arginine and proline metabolism: 16, 12
- Citric Acid Cycle: 14, 22
- Reactions with no subsystem: 14, 21
- Transport: 14, 10
- Alternate Carbon Metabolism: 13, 19
- Pyruvate metabolism: 13, 22
- Transport, Peroxisomal: 12, 0
- Glycolysis / Gluconeogenesis: 12, 21
- Tyrosine, Tryptophan, and Phenylalanine Metabolism: 9, 8
- Transport, Endoplasmic Reticular: 8, 0
- Threonine and Lysine Metabolism: 8, 6
- Pentose phosphate pathway: 8, 12
- Tryptophan metabolism: 6, 5
- Anaplerotic Reactions: 6, 7
- Thiamine metabolism: 6, 1
- Transport, Vacuolar: 6, 0
- Methionine Metabolism: 6, 5
- Ubiquinone Biosynthesis: 5, 0
- Alanine and Aspartate Metabolism: 5, 7
- Oxidative Phosphorylation: 5, 22
- Glutamate metabolism: 5, 3
- Transport, Nuclear: 4, 0
- Glycine, serine and threonine metabolism: 4, 5
- Methylglyoxal Metabolism: 4, 4
- Urea cycle/amino group metabolism: 3, 2
- Fructose and mannose metabolism: 3, 4
- Quinone Biosynthesis: 2, 0
- Heme Biosynthesis: 2, 0
- Cysteine Metabolism: 2, 2
- Butanoate metabolism: 2, 1
- Propanoate metabolism: 1, 0
- Transport of unknown mechanism: 1, 0
- Complex Alcohol Metabolism: 1, 2
- Other Amino Acid Metabolism: 1, 0
- Lysine metabolism: 1, 0
- Pantothenate and CoA biosynthesis: 1, 1
- Glycine and Serine Metabolism: 1, 1
- Asparagine metabolism: 1, 4
- Glycine, serine, alanine, and threonine metabolism: 1, 1
- Purine and Pyrimidine Biosynthesis: 1, 1
- Sterol Metabolism: 1, 0
- Fatty Acid Metabolism: 1, 1
- Carnitine shuttle: 1, 2
- Fatty acid biosynthesis: 1, 0
- Methane metabolism: 1, 3
- Folate Metabolism: 1, 0
- Glycerophospholipid metabolism: 1, 1
- Glycerolipid metabolism: 1, 1
- Proline Metabolism: 1, 0
- Galactose metabolism: 1, 2
- Terpenoid backbone biosynthesis: 1, 0
- GlycolysisGluconeogenesis: 1, 1
- Glutathione metabolism: 1, 5
- --: 1, 0
- Valine, leucine, and isoleucine metabolism: 1, 1
- NAD Biosynthesis: 1, 0
- Purine metabolism: 1, 1
- Phospholipid Biosynthesis: 1, 0
- TCA cycle: 1, 2
- Histidine metabolism: 1, 5
- D-Alanine metabolism: 1, 0
- Methionine and cysteine metabolism: 1, 0
- Cofactor and Prosthetic Group Metabolism: 1, 3